# De Novo Triacylglycerol Biosynthesis TG(a-21:0/a-15:0/i-19:0) (SMP0038294, PW039198)

Organism: Homo sapiens
Category: Metabolic

## Summary
A triglyceride (TG, triacylglycerol, TAG, or triacylglyceride) is an ester derived from glycerol and three fatty acids. Triglycerides are the main constituents of body fat in humans and other animals, as well as vegetable fat. They are also present in the blood to enable the bidirectional transference of adipose fat and blood glucose from the liver, and are a major component of human skin oils. (Wikipedia) De novo biosynthesis of triglycerides is also known as the phosphatidic acid pathway, and it is mainly associated with the liver and adipose tissue. All membrane-localized enzymes are coloured dark green in the image. First, dihydroxyacetone phosphate (or glycerone phosphate) from glycolysis is used by the cytosolic enzyme glycerol-3-phosphate dehydrogenase [NAD(+)] to synthesize sn-glycerol 3-phosphate. Second, the mitochondrial outer membrane enzyme glycerol-3-phosphate acyltransferase esterifies an acyl-group to the sn-1 position of sn-glycerol 3-phosphate to form 1-acyl-sn-glycerol 3-phosphate (lysophosphatidic acid or LPA). The next three steps are localized to the endoplasmic reticulum membrane. The enzyme 1-acyl-sn-glycerol-3-phosphate acyltransferase converts LPA into phosphatidic acid (1,2-diacyl-sn-glycerol 3-phosphate) by esterifying an acyl-group to the sn-2 position of the glycerol backbone. Next, magnesium-dependent phosphatidate phosphatase catalyzes the conversion of phosphatidic acid into diacylglycerol. Last, the enzyme diacylglycerol O-acyltransferase synthesizes triacylglycerol from diacylglycerol and a fatty acyl-CoA.

## Proteins
Glycerol-3-phosphate acyltransferase 1, mitochondrial (GPAM, Q9HCL2); Glycerol-3-phosphate dehydrogenase [NAD(+)], cytoplasmic (GPD1, P21695); 1-acyl-sn-glycerol-3-phosphate acyltransferase alpha (AGPAT1, Q99943); Diacylglycerol O-acyltransferase 1 (DGAT1, O75907); Phosphatidate phosphatase LPIN1 (LPIN1, Q14693)

## Metabolites
Anteisoheneicosanoyl-CoA; Anteisopentadecanoyl-CoA; Coenzyme A; DG(a-21:0/a-15:0/0:0); Dihydroxyacetone phosphate; Glycerol 3-phosphate; Hydrogen Ion; Isononadecanoyl-CoA; LPA(a-21:0/0:0); NAD; NADH; PA(a-21:0/a-15:0); Phosphate; TG(a-21:0/a-15:0/i-19:0); Water

## Steps
1. NADH + Dihydroxyacetone phosphate + Hydrogen Ion => NAD + Glycerol 3-phosphate; catalyst: Glycerol-3-phosphate dehydrogenase [NAD(+)], cytoplasmic (GPD1)
2. Anteisoheneicosanoyl-CoA + Glycerol 3-phosphate => Coenzyme A + LPA(a-21:0/0:0); catalyst: Glycerol-3-phosphate acyltransferase 1, mitochondrial (GPAM)
3. Anteisopentadecanoyl-CoA + LPA(a-21:0/0:0) => Coenzyme A + PA(a-21:0/a-15:0); catalyst: 1-acyl-sn-glycerol-3-phosphate acyltransferase alpha (AGPAT1)
4. Water + PA(a-21:0/a-15:0) => DG(a-21:0/a-15:0/0:0) + Phosphate; catalyst: Phosphatidate phosphatase LPIN1 (LPIN1)
5. DG(a-21:0/a-15:0/0:0) + Isononadecanoyl-CoA => Coenzyme A + TG(a-21:0/a-15:0/i-19:0); catalyst: Diacylglycerol O-acyltransferase 1 (DGAT1)

## Linked pathways
Glycolysis via Dihydroxyacetone phosphate

## References
PMID 18238778, PMID 21873652, PMID 16214399, PMID 8944226, PMID 24549054, PMID 7772607, PMID 14702039, PMID 17974005